Pathway: Biosynthesis of secondary metabolites - Phaeobacter sp. G2 (part 2 of 2)
KEGG pathway phae01110
Organism: Phaeobacter sp. G2 (Prokaryotes > Bacteria > Alphaproteobacteria > Phaeobacter)
The steps and any description are KEGG's general ones. This genome's genes are matched to them by orthology.

Further reactions:
* Malonyl-CoA <=> Dodecanoyl-[acyl-carrier protein]. Malonyl-CoA + Acetyl-CoA <=> Dodecanoyl-[acyl-carrier protein] (R11671). Catalysed by 3-oxoacyl-[acyl-carrier protein] reductase: N1037_01905, N1037_03855, N1037_09500, fabG (N1037_13055), N1037_14840, N1037_20110; enoyl-[acyl-carrier protein] reductase I: fabI (N1037_12520), N1037_17300, fabI (N1037_17770); [acyl-carrier-protein] S-malonyltransferase: N1037_01355, fabD.
* 4-Hydroxybenzoyl-CoA <=> 4-Hydroxybenzoate. 4-Hydroxybenzoyl-CoA + H2O <=> 4-Hydroxybenzoate + CoA (R01301, EC 3.1.2.23). Catalysed by 4-hydroxybenzoyl-CoA thioesterase: N1037_01720.
* L-Aspartate <=> Oxaloacetate. L-Aspartate + 2-Oxoglutarate <=> Oxaloacetate + L-Glutamate (R00355, EC 2.6.1.1). Catalysed by aspartate aminotransferase: N1037_14375, N1037_22875; aspartate aminotransferase: N1037_16810, N1037_18670.
* Oxaloacetate <=> Phosphoenolpyruvate. ATP + Oxaloacetate <=> ADP + Phosphoenolpyruvate + CO2 (R00341, EC 4.1.1.49). Catalysed by phosphoenolpyruvate carboxykinase (ATP): N1037_03090.
* Pyruvate <=> Phosphoenolpyruvate. ATP + Pyruvate <=> ADP + Phosphoenolpyruvate (R00200, EC 2.7.1.40). Catalysed by pyruvate kinase: pyk (N1037_03455).
* Pyruvate <=> Acetyl-CoA. Pyruvate + CoA + NAD+ <=> Acetyl-CoA + CO2 + NADH + H+ (R00209, EC 1.2.1.104). Catalysed by pyruvate dehydrogenase E1 component subunit alpha: pdhA (N1037_12920); pyruvate dehydrogenase E1 component subunit beta: N1037_12925; dihydrolipoyl dehydrogenase: lpdA; pyruvate dehydrogenase E2 component (dihydrolipoyllysine-residue acetyltransferase): N1037_12935.
* Sinapyl alcohol <=> Syringyl lignin (R03919, EC 1.11.1.21). Catalysed by catalase-peroxidase: katG (N1037_18395).
* 3,4-Dihydroxy-L-phenylalanine <=> Dopamine. 3,4-Dihydroxy-L-phenylalanine <=> Dopamine + CO2 (R02080, EC 4.1.1.28). Catalysed by aromatic-L-amino-acid/L-tryptophan decarboxylase: N1037_02260.
* L-Tyrosine <=> 3-(4-Hydroxyphenyl)pyruvate. L-Tyrosine + 2-Oxoglutarate <=> 3-(4-Hydroxyphenyl)pyruvate + L-Glutamate (R00734, EC 2.6.1.1, 2.6.1.9). Catalysed by aspartate aminotransferase: N1037_14375, N1037_22875; aspartate aminotransferase: N1037_16810, N1037_18670; histidinol-phosphate aminotransferase: N1037_15835, hisC.
* L-Tyrosine <=> Tyramine. L-Tyrosine <=> Tyramine + CO2 (R00736, EC 4.1.1.28). Catalysed by aromatic-L-amino-acid/L-tryptophan decarboxylase: N1037_02260.
* Coniferyl alcohol <=> Guaiacyl lignin (R02596, EC 1.11.1.21). Catalysed by catalase-peroxidase: katG.
* 4-Coumaryl alcohol <=> p-Hydroxyphenyl lignin (R04007, EC 1.11.1.21). Catalysed by catalase-peroxidase: katG.
* Dimethylallyl diphosphate <=> tRNA containing 6-isopentenyladenosine. Dimethylallyl diphosphate + tRNA adenine <=> Diphosphate + tRNA containing 6-isopentenyladenosine (R01122, EC 2.5.1.75). Catalysed by tRNA dimethylallyltransferase: miaA (N1037_11060).
* Dimethylallyl diphosphate <=> 1-Hydroxy-2-methyl-2-butenyl 4-diphosphate. Dimethylallyl diphosphate + 2 Oxidized ferredoxin + H2O <=> 1-Hydroxy-2-methyl-2-butenyl 4-diphosphate + 2 Reduced ferredoxin + 2 H+ (R08210, EC 1.17.7.4). Catalysed by 4-hydroxy-3-methylbut-2-en-1-yl diphosphate reductase: ispH.
* Menaquinone <=> Menaquinol. Menaquinone + H+ + NADH <=> Menaquinol + NAD+ (R02964, EC 1.6.5.2). Catalysed by NAD(P)H dehydrogenase (quinone): N1037_17800; NAD(P)H dehydrogenase (quinone): N1037_20505.
* Phenazine-1-carboxylate <=> 1-Hydroxyphenazine. Phenazine-1-carboxylate + NADH + Oxygen + H+ <=> 1-Hydroxyphenazine + NAD+ + CO2 + H2O (R11578, EC 1.14.13.218). Catalysed by 5-methylphenazine-1-carboxylate 1-monooxygenase: N1037_01880.
* Isochorismate <=> Salicylate. Isochorismate <=> Salicylate + Pyruvate (R06602, EC 4.2.99.21). Catalysed by isochorismate pyruvate lyase: N1037_06710.
* Phylloquinol <=> Phylloquinone. Phylloquinone + NADH + H+ <=> Phylloquinol + NAD+ (R03816, EC 1.6.5.2). Catalysed by NAD(P)H dehydrogenase (quinone): N1037_17800; NAD(P)H dehydrogenase (quinone): N1037_20505.
* Diacetyl <=> (S)-Acetoin. Diacetyl + NADH + H+ <=> (S)-Acetoin + NAD+ (R09078, EC 1.1.1.304). Catalysed by meso-butanediol dehydrogenase / (S,S)-butanediol dehydrogenase / diacetyl reductase: N1037_21215.
* L-Valine <=> 3-Methyl-2-oxobutanoic acid. L-Valine + H2O + NAD+ <=> 3-Methyl-2-oxobutanoic acid + Ammonia + NADH + H+ (R01434, EC 1.4.1.9). Catalysed by leucine dehydrogenase: N1037_09940.
* L-Isoleucine <=> (S)-3-Methyl-2-oxopentanoic acid. L-Isoleucine + NAD+ + H2O <=> (S)-3-Methyl-2-oxopentanoic acid + Ammonia + NADH + H+ (R02196, EC 1.4.1.9). Catalysed by leucine dehydrogenase: N1037_09940.
* 2-Oxoglutarate <=> Succinyl-CoA. 2-Oxoglutarate + CoA + NAD+ <=> Succinyl-CoA + CO2 + NADH + H+ (R08549, EC 1.2.1.105). Catalysed by 2-oxoglutarate dehydrogenase E1 component: N1037_04345; dihydrolipoyl dehydrogenase: lpdA; 2-oxoglutarate dehydrogenase E2 component (dihydrolipoamide succinyltransferase): odhB (N1037_04340).
* L-Glutamate <=> 2-Oxoglutarate. 2 L-Glutamate + NADP+ <=> L-Glutamine + 2-Oxoglutarate + NADPH + H+ (R00114, EC 1.4.1.13). Catalysed by glutamate synthase (NADPH) large chain: gltB (N1037_00430); glutamate synthase (NADPH) small chain: N1037_00445.
* L-Glutamate <=> L-Glutamyl 5-phosphate. ATP + L-Glutamate <=> ADP + L-Glutamyl 5-phosphate (R00239, EC 2.7.2.11). Catalysed by glutamate 5-kinase: proB (N1037_12130).
* L-Glutamate <=> N-Acetyl-L-glutamate. Acetyl-CoA + L-Glutamate <=> CoA + N-Acetyl-L-glutamate (R00259, EC 2.3.1.1). Catalysed by glutamate N-acetyltransferase / amino-acid N-acetyltransferase: argJ (N1037_00600).
* N-Acetyl-L-glutamate <=> N-Acetyl-L-glutamate 5-phosphate. ATP + N-Acetyl-L-glutamate <=> ADP + N-Acetyl-L-glutamate 5-phosphate (R02649, EC 2.7.2.8). Catalysed by acetylglutamate kinase: argB (N1037_18165).
* L-Glutamate + L-Aspartate 4-semialdehyde <=> 2-Oxoglutarate + L-2,4-Diaminobutanoate (R06977, EC 2.6.1.76). Catalysed by diaminobutyrate-2-oxoglutarate transaminase: ectB (N1037_02670).
* Uroporphyrinogen I <=> Coproporphyrinogen I. Uroporphyrinogen I <=> Coproporphyrinogen I + 4 CO2 (R04972, EC 4.1.1.37). Catalysed by uroporphyrinogen decarboxylase: hemE.
* Heme <=> Heme O. Heme + H2O + trans,trans-Farnesyl diphosphate <=> Heme O + Diphosphate (R07411, EC 2.5.1.141). Catalysed by heme o synthase: cyoE (N1037_06875).
* Heme O <=> Heme A. Heme O + H2O + 2 Acceptor <=> Heme A + 2 Reduced acceptor (R07412, EC 1.17.99.9). Catalysed by heme a synthase: N1037_11545.
* Heme <=> Biliverdin-IX-delta. Heme + 3 Reduced acceptor + 3 Oxygen <=> Biliverdin-IX-delta + CO + Fe2+ + 3 Acceptor + 3 H2O (R11816, EC 1.14.99.58). Catalysed by heme oxygenase (biliverdin-IX-beta and delta-forming): N1037_05535.
* 3-Phospho-D-glycerate <=> 3-Phospho-D-glyceroyl phosphate. ATP + 3-Phospho-D-glycerate <=> ADP + 3-Phospho-D-glyceroyl phosphate (R01512, EC 2.7.2.3). Catalysed by phosphoglycerate kinase: N1037_12910.
* 3-Phospho-D-glycerate <=> 3-Phosphonooxypyruvate. 3-Phospho-D-glycerate + NAD+ <=> 3-Phosphonooxypyruvate + NADH + H+ (R01513, EC 1.1.1.95). Catalysed by D-3-phosphoglycerate dehydrogenase / 2-oxoglutarate reductase: serA (N1037_00070).
* L-Serine <=> Pyruvate. L-Serine <=> Pyruvate + Ammonia (R00220, EC 4.3.1.17, 4.3.1.19). Catalysed by L-serine dehydratase: N1037_15755; threonine dehydratase: N1037_00125, ilvA (N1037_00750), N1037_17325.
* L-Serine <=> O-Phospho-L-serine. O-Phospho-L-serine + H2O <=> L-Serine + Orthophosphate (R00582, EC 3.1.3.3). Catalysed by phosphoserine phosphatase: serB (N1037_00085).
* O-Phospho-L-serine <=> 3-Phosphonooxypyruvate. O-Phospho-L-serine + 2-Oxoglutarate <=> 3-Phosphonooxypyruvate + L-Glutamate (R04173, EC 2.6.1.52). Catalysed by phosphoserine aminotransferase: N1037_00075.
* L-Cystathionine <=> L-Cysteine. L-Cystathionine + H2O <=> L-Cysteine + Ammonia + 2-Oxobutanoate (R01001, EC 4.4.1.1). Catalysed by cystathionine gamma-lyase: N1037_22865.
* L-Cystathionine <=> L-Homocysteine. L-Cystathionine + H2O <=> L-Homocysteine + Ammonia + Pyruvate (R01286, EC 4.4.1.13). Catalysed by cysteine-S-conjugate beta-lyase: metC (N1037_06055); cysteine-S-conjugate beta-lyase: N1037_02930.
* L-Homocysteine <=> L-Methionine. 5-Methyltetrahydrofolate + L-Homocysteine <=> Tetrahydrofolate + L-Methionine (R00946, EC 2.1.1.13). Catalysed by 5-methyltetrahydrofolate--homocysteine methyltransferase: N1037_12015, bmt (N1037_13415).
* 2-(2'-Methylthio)ethylmalic acid <=> 3-(2'-Methylthio)ethylmalic acid (R08620, EC 4.2.1.170). Catalysed by 3-isopropylmalate/(R)-2-methylmalate dehydratase large subunit: leuC.
* 2-Oxo-5-methylthiopentanoic acid <=> Homomethionine. 2-Oxo-5-methylthiopentanoic acid + L-Amino acid <=> Homomethionine + 2-Oxo acid (R08622, EC 2.6.1.-). Catalysed by branched-chain amino acid aminotransferase: N1037_00780, N1037_01245, N1037_04550.
* D-Glycerate <=> 2-Phospho-D-glycerate. D-Glycerate + ATP <=> 2-Phospho-D-glycerate + ADP (R08572, EC 2.7.1.165). Catalysed by glycerate 2-kinase: N1037_02275.
* 2-Phospho-D-glycerate <=> Phosphoenolpyruvate. 2-Phospho-D-glycerate <=> Phosphoenolpyruvate + H2O (R00658, EC 4.2.1.11). Catalysed by enolase 1/2/3: eno (N1037_13790).
* 2-Phospho-D-glycerate <=> 3-Phospho-D-glycerate (R01518, EC 5.4.2.12). Catalysed by 2,3-bisphosphoglycerate-independent phosphoglycerate mutase: gpmI (N1037_02045).
* Ammonia <=> L-Glutamine. L-Glutamine + H2O <=> L-Glutamate + Ammonia (R00256, EC 3.5.1.2, 6.3.5.5). Catalysed by carbamoyl-phosphate synthase large subunit: carB; carbamoyl-phosphate synthase small subunit: carA; phosphoribosylformylglycinamidine synthase subunit PurQ / glutaminase: purQ (N1037_13395).
* L-Proline <=> (S)-1-Pyrroline-5-carboxylate. L-Proline + NAD+ <=> (S)-1-Pyrroline-5-carboxylate + NADH + H+ (R01248, EC 1.5.1.2). Catalysed by pyrroline-5-carboxylate reductase: N1037_05845, proC (N1037_16245).
* L-Proline <=> (S)-1-Pyrroline-5-carboxylate. L-Proline + NADP+ <=> (S)-1-Pyrroline-5-carboxylate + NADPH + H+ (R01251, EC 1.5.1.2). Catalysed by pyrroline-5-carboxylate reductase: N1037_05845, proC.
* L-Proline <=> (S)-1-Pyrroline-5-carboxylate. L-Proline + Quinone <=> (S)-1-Pyrroline-5-carboxylate + Hydroquinone (R01253, EC 1.5.5.2). Catalysed by RHH-type transcriptional regulator, proline utilization regulon repressor / proline dehydrogenase / delta 1-pyrroline-5-carboxylate dehydrogenase: putA (N1037_14125).
* ATP + Glycerol <=> ADP + sn-Glycerol 3-phosphate (R00847, EC 2.7.1.30). Catalysed by glycerol kinase: glpK (N1037_01875).
* Links D-Glyceraldehyde and D-Glycerate. D-Glyceraldehyde + NAD+ + H2O <=> D-Glycerate + NADH + H+ (R01752, EC 1.2.1.3). Catalysed by aldehyde dehydrogenase (NAD+): N1037_01830, N1037_19110, N1037_19500, N1037_19630, N1037_19965.
* CDP-diacylglycerol <=> Phosphatidylserine. CDP-diacylglycerol + L-Serine <=> CMP + Phosphatidylserine (R01800, EC 2.7.8.8). Catalysed by CDP-diacylglycerol---serine O-phosphatidyltransferase: pssA (N1037_18735).
* Phosphatidylserine <=> Phosphatidylethanolamine. Phosphatidylserine <=> Phosphatidylethanolamine + CO2 (R02055, EC 4.1.1.65). Catalysed by phosphatidylserine decarboxylase: asd (N1037_11190).
* Phosphatidate <=> CDP-diacylglycerol. CTP + Phosphatidate <=> Diphosphate + CDP-diacylglycerol (R01799, EC 2.7.7.41). Catalysed by phosphatidate cytidylyltransferase: N1037_11080.
* CDP-diacylglycerol <=> Phosphatidylcholine. CDP-diacylglycerol + Choline <=> CMP + Phosphatidylcholine (R05794, EC 2.7.8.24). Catalysed by phosphatidylcholine synthase: N1037_06565.
* Phosphatidate <=> 1-Acyl-sn-glycerol 3-phosphate. Phosphatidate + CoA <=> 1-Acyl-sn-glycerol 3-phosphate + Acyl-CoA (R02241, EC 2.3.1.51). Catalysed by 1-acyl-sn-glycerol-3-phosphate acyltransferase: N1037_04300, N1037_14890.
* ADP <=> ATP. ATP + NDP <=> ADP + Nucleoside triphosphate (R00331, EC 2.7.4.6). Catalysed by nucleoside-diphosphate kinase: ndk (N1037_13665).
* L-Glutamate 5-semialdehyde <=> L-Glutamyl 5-phosphate. L-Glutamate 5-semialdehyde + Orthophosphate + NADP+ <=> L-Glutamyl 5-phosphate + NADPH + H+ (R03313, EC 1.2.1.41). Catalysed by glutamate-5-semialdehyde dehydrogenase: N1037_12135.
* N-Acetyl-L-glutamate 5-semialdehyde <=> N-Acetyl-L-glutamate 5-phosphate. N-Acetyl-L-glutamate 5-semialdehyde + Orthophosphate + NADP+ <=> N-Acetyl-L-glutamate 5-phosphate + NADPH + H+ (R03443, EC 1.2.1.38). Catalysed by N-acetyl-gamma-glutamyl-phosphate reductase: argC (N1037_12630).
* L-Ornithine <=> Putrescine. L-Ornithine <=> Putrescine + CO2 (R00670, EC 4.1.1.17). Catalysed by ornithine decarboxylase: N1037_14180.
* S-Adenosylmethioninamine + Putrescine <=> Spermidine. S-Adenosylmethioninamine + Putrescine <=> 5'-Methylthioadenosine + Spermidine (R01920, EC 2.5.1.16). Catalysed by spermidine synthase: N1037_17585.
* L-Ornithine <=> L-Proline. L-Ornithine <=> L-Proline + Ammonia (R00671, EC 4.3.1.12). Catalysed by ornithine cyclodeaminase: N1037_11785.
* sn-Glycerol 3-phosphate <=> Glycerone phosphate. sn-Glycerol 3-phosphate + NAD+ <=> Glycerone phosphate + NADH + H+ (R00842, EC 1.1.1.94). Catalysed by glycerol-3-phosphate dehydrogenase (NAD(P)+): N1037_01050.
* sn-Glycerol 3-phosphate <=> Glycerone phosphate. sn-Glycerol 3-phosphate + NADP+ <=> Glycerone phosphate + NADPH + H+ (R00844, EC 1.1.1.94). Catalysed by glycerol-3-phosphate dehydrogenase (NAD(P)+): N1037_01050.
* sn-Glycerol 3-phosphate <=> Glycerone phosphate. sn-Glycerol 3-phosphate + FAD <=> Glycerone phosphate + FADH2 (R00848, EC 1.1.5.3). Catalysed by glycerol-3-phosphate dehydrogenase: glpD (N1037_22230).
* sn-Glycerol 3-phosphate <=> 1-Acyl-sn-glycerol 3-phosphate. Acyl phosphate + sn-Glycerol 3-phosphate <=> 1-Acyl-sn-glycerol 3-phosphate + Orthophosphate (R12241, EC 2.3.1.275). Catalysed by acyl phosphate:glycerol-3-phosphate acyltransferase: plsY (N1037_04020).
* D-Ribulose 5-phosphate <=> D-Xylulose 5-phosphate (R01529, EC 5.1.3.1). Catalysed by ribulose-phosphate 3-epimerase: rpe (N1037_04710).
* 2-Polyprenyl-6-methoxyphenol <=> 2-Polyprenyl-6-methoxy-1,4-benzoquinone. 2-Polyprenyl-6-methoxyphenol + Oxygen <=> 2-Polyprenyl-6-methoxy-1,4-benzoquinone + H2O (R08773, EC 1.14.13.-). Catalysed by 2-octaprenyl-6-methoxyphenol hydroxylase: N1037_01525, N1037_07050.
* 2-Polyprenyl-6-methoxy-1,4-benzoquinone <=> 2-Polyprenyl-3-methyl-6-methoxy-1,4-benzoquinone. 2-Polyprenyl-6-methoxy-1,4-benzoquinone + S-Adenosyl-L-methionine <=> 2-Polyprenyl-3-methyl-6-methoxy-1,4-benzoquinone + S-Adenosyl-L-homocysteine (R08774). Catalysed by demethylmenaquinone methyltransferase / 2-methoxy-6-polyprenyl-1,4-benzoquinol methylase: ubiE, N1037_14885.
* D-Fructose 1,6-bisphosphate <=> Glycerone phosphate + D-Glyceraldehyde 3-phosphate (R01068, EC 4.1.2.13). Catalysed by fructose-bisphosphate aldolase, class I: N1037_15810.
* D-Glyceraldehyde 3-phosphate <=> Glycerone phosphate (R01015, EC 5.3.1.1). Catalysed by triosephosphate isomerase (TIM): tpiA (N1037_09800).
* D-Glyceraldehyde 3-phosphate <=> 3-Phospho-D-glyceroyl phosphate. D-Glyceraldehyde 3-phosphate + Orthophosphate + NAD+ <=> 3-Phospho-D-glyceroyl phosphate + NADH + H+ (R01061, EC 1.2.1.12). Catalysed by glyceraldehyde 3-phosphate dehydrogenase (phosphorylating): gap (N1037_04805), N1037_06445, gap (N1037_12690).
* D-Glyceraldehyde 3-phosphate + D-Fructose 6-phosphate <=> D-Erythrose 4-phosphate + D-Xylulose 5-phosphate. D-Fructose 6-phosphate + D-Glyceraldehyde 3-phosphate <=> D-Erythrose 4-phosphate + D-Xylulose 5-phosphate (R01067, EC 2.2.1.1). Catalysed by transketolase: N1037_05940, N1037_05945, tkt (N1037_12680).
* D-Glyceraldehyde 3-phosphate + Sedoheptulose 7-phosphate <=> D-Xylulose 5-phosphate + D-Ribose 5-phosphate. Sedoheptulose 7-phosphate + D-Glyceraldehyde 3-phosphate <=> D-Ribose 5-phosphate + D-Xylulose 5-phosphate (R01641, EC 2.2.1.1). Catalysed by transketolase: N1037_05940, N1037_05945, tkt.
* D-Ribose 5-phosphate <=> 5-Phospho-alpha-D-ribose 1-diphosphate. ATP + D-Ribose 5-phosphate <=> AMP + 5-Phospho-alpha-D-ribose 1-diphosphate (R01049, EC 2.7.6.1). Catalysed by ribose-phosphate pyrophosphokinase: N1037_16440.
* D-Ribose 5-phosphate <=> D-Ribulose 5-phosphate (R01056, EC 5.3.1.6). Catalysed by ribose 5-phosphate isomerase A: rpiA (N1037_15745); ribose 5-phosphate isomerase B: rpiB (N1037_18795).
* D-Glyceraldehyde 3-phosphate + Sedoheptulose 7-phosphate <=> D-Erythrose 4-phosphate + D-Fructose 6-phosphate. Sedoheptulose 7-phosphate + D-Glyceraldehyde 3-phosphate <=> D-Erythrose 4-phosphate + D-Fructose 6-phosphate (R08575, EC 2.2.1.2). Catalysed by transaldolase: fsa (N1037_06590).
* D-Fructose 6-phosphate <=> D-Fructose 1,6-bisphosphate. D-Fructose 1,6-bisphosphate + H2O <=> D-Fructose 6-phosphate + Orthophosphate (R00762, EC 3.1.3.11). Catalysed by fructose-1,6-bisphosphatase II / sedoheptulose-1,7-bisphosphatase: glpX (N1037_08035).
* 2-Oxoadipate <=> Glutaryl-CoA. 2-Oxoadipate + CoA + NAD+ <=> Glutaryl-CoA + CO2 + NADH + H+ (R01933, EC 1.2.1.-). Catalysed by dihydrolipoyl dehydrogenase: lpdA; 2-oxoglutarate dehydrogenase E2 component (dihydrolipoamide succinyltransferase): odhB.
* Glutaryl-CoA <=> Crotonoyl-CoA. Glutaryl-CoA + Electron-transferring flavoprotein <=> Crotonoyl-CoA + Reduced electron-transferring flavoprotein + CO2 (R02488, EC 1.3.8.6). Catalysed by glutaryl-CoA dehydrogenase: N1037_12250.
* N6-(L-1,3-Dicarboxypropyl)-L-lysine <=> L-Lysine. N6-(L-1,3-Dicarboxypropyl)-L-lysine + NAD+ + H2O <=> L-Lysine + 2-Oxoglutarate + NADH + H+ (R00715, EC 1.5.1.7). Catalysed by saccharopine dehydrogenase (NAD+, L-lysine forming): N1037_19420.
* Indole <=> L-Tryptophan. L-Serine + Indole <=> L-Tryptophan + H2O (R00674, EC 4.2.1.20). Catalysed by tryptophan synthase alpha chain: trpA; tryptophan synthase beta chain: trpB.
* L-Arginine <=> Urea + L-Ornithine. L-Arginine + H2O <=> L-Ornithine + Urea (R00551, EC 3.5.3.1). Catalysed by arginase: rocF (N1037_11795).
* Urea-1-carboxylate <=> CO2. Urea-1-carboxylate + H2O <=> 2 CO2 + 2 Ammonia (R00005, EC 3.5.1.54). Catalysed by allophanate hydrolase: N1037_17910.
* Agmatine <=> Putrescine. Agmatine + H2O <=> Putrescine + Urea (R01157, EC 3.5.3.11). Catalysed by agmatinase: speB (N1037_13585), speB (N1037_13760).
* Propanoyl-CoA <=> (S)-Methylmalonyl-CoA. ATP + Propanoyl-CoA + HCO3- <=> ADP + Orthophosphate + (S)-Methylmalonyl-CoA (R01859, EC 6.4.1.3). Catalysed by propionyl-CoA carboxylase alpha subunit: N1037_15005; propionyl-CoA carboxylase beta subunit: N1037_15035; acetyl-CoA/propionyl-CoA/long-chain acyl-CoA carboxylase, biotin carboxylase, biotin carboxyl carrier protein: N1037_20135.
* Prephenate <=> 3-(4-Hydroxyphenyl)pyruvate. Prephenate + NAD+ <=> 3-(4-Hydroxyphenyl)pyruvate + CO2 + NADH + H+ (R01728, EC 1.3.1.12). Catalysed by cyclohexadieny/prephenate dehydrogenase: N1037_16525.
* Isocitrate <=> Oxalosuccinate. Isocitrate + NADP+ <=> Oxalosuccinate + NADPH + H+ (R01899, EC 1.1.1.42). Catalysed by isocitrate dehydrogenase: N1037_16660.
* Oxalosuccinate <=> 2-Oxoglutarate. Oxalosuccinate <=> 2-Oxoglutarate + CO2 (R00268, EC 1.1.1.42). Catalysed by isocitrate dehydrogenase: N1037_16660.
* (S)-Malate <=> Fumarate. (S)-Malate <=> Fumarate + H2O (R01082, EC 4.2.1.2). Catalysed by fumarate hydratase, class II: fumC (N1037_13340).
* D-Glucose 1-phosphate <=> alpha-D-Glucose 6-phosphate (R00959, EC 5.4.2.2). Catalysed by phosphomannomutase / phosphoglucomutase: N1037_16085.
* alpha-D-Glucose 6-phosphate <=> beta-D-Glucose 6-phosphate (R02739, EC 5.3.1.9). Catalysed by glucose-6-phosphate isomerase: pgi (N1037_17645).
* beta-D-Glucose 6-phosphate <=> D-Glucono-1,5-lactone 6-phosphate. beta-D-Glucose 6-phosphate + NADP+ <=> D-Glucono-1,5-lactone 6-phosphate + NADPH + H+ (R02736, EC 1.1.1.363, 1.1.1.49). Catalysed by glucose-6-phosphate 1-dehydrogenase: zwf (N1037_11580), zwf (N1037_17640).
* D-Glucono-1,5-lactone 6-phosphate <=> 6-Phospho-D-gluconate. D-Glucono-1,5-lactone 6-phosphate + H2O <=> 6-Phospho-D-gluconate (R02035, EC 3.1.1.31). Catalysed by 6-phosphogluconolactonase: pgl (N1037_11585).
* beta-D-Glucose 6-phosphate <=> D-Glucono-1,5-lactone 6-phosphate. beta-D-Glucose 6-phosphate + NAD+ <=> D-Glucono-1,5-lactone 6-phosphate + NADH + H+ (R10907, EC 1.1.1.363). Catalysed by glucose-6-phosphate 1-dehydrogenase: zwf.
* alpha-D-Glucose 6-phosphate <=> beta-D-Fructose 6-phosphate (R02740, EC 5.3.1.9). Catalysed by glucose-6-phosphate isomerase: pgi.
* alpha-D-Glucose 6-phosphate <=> D-Fructose 6-phosphate (R13199, EC 5.3.1.9). Catalysed by glucose-6-phosphate isomerase: pgi.
* D-Glucose 1-phosphate <=> D-Glucose 6-phosphate (R08639, EC 5.4.2.2). Catalysed by phosphomannomutase / phosphoglucomutase: N1037_16085.
* D-Glucose 6-phosphate <=> D-Glucose. ATP + D-Glucose <=> ADP + D-Glucose 6-phosphate (R00299, EC 2.7.1.2). Catalysed by glucokinase: N1037_07770.
* D-Glucose 6-phosphate <=> D-Fructose 6-phosphate (R00771, EC 5.3.1.9). Catalysed by glucose-6-phosphate isomerase: pgi.
* 1D-myo-Inositol 3-phosphate <=> myo-Inositol. 1D-myo-Inositol 3-phosphate + H2O <=> myo-Inositol + Orthophosphate (R01187, EC 3.1.3.25). Catalysed by myo-inositol-1(or 4)-monophosphatase: N1037_01425, N1037_14140.
* L-Homoserine <=> O-Succinyl-L-homoserine. Succinyl-CoA + L-Homoserine <=> CoA + O-Succinyl-L-homoserine (R01777, EC 2.3.1.46). Catalysed by homoserine O-succinyltransferase/O-acetyltransferase: metA (N1037_11290).
* Succinate <=> Succinyl-CoA. ATP + Succinate + CoA <=> ADP + Orthophosphate + Succinyl-CoA (R00405, EC 6.2.1.5). Catalysed by succinyl-CoA synthetase alpha subunit: sucD (N1037_04350); succinyl-CoA synthetase beta subunit: sucC (N1037_04360).
* Succinate <=> Fumarate. Quinone + Succinate <=> Hydroquinone + Fumarate (R02164, EC 1.3.5.1). Catalysed by succinate dehydrogenase flavoprotein subunit: sdhA (N1037_04410); succinate dehydrogenase iron-sulfur subunit: N1037_04425; succinate dehydrogenase cytochrome b subunit: sdhC (N1037_04400); succinate dehydrogenase membrane anchor subunit: sdhD (N1037_04405).
* L-Threonine <=> Glycine. L-Threonine <=> Glycine + Acetaldehyde (R00751, EC 4.1.2.48). Catalysed by threonine aldolase: ltaE (N1037_03575), N1037_16425.
* L-Threonine <=> 2-Oxobutanoate. L-Threonine <=> 2-Oxobutanoate + Ammonia (R00996, EC 4.3.1.19). Catalysed by threonine dehydratase: N1037_00125, ilvA, N1037_17325.
* Penicillin <=> 6-Aminopenicillanate. Penicillin + H2O <=> Carboxylate + 6-Aminopenicillanate (R02170, EC 3.5.1.11). Catalysed by penicillin G amidase: N1037_11435.
* Penicillin <=> Penicilloic acid. Penicillin + H2O <=> Penicilloic acid (R06363, EC 3.5.2.6). Catalysed by beta-lactamase class A: bla (N1037_12800).
* Fe-coproporphyrin III <=> Coproporphyrin III. Fe-coproporphyrin III + 2 H+ <=> Coproporphyrin III + Fe2+ (R11329, EC 4.99.1.9). Catalysed by protoporphyrin/coproporphyrin ferrochelatase: hemH.
* Aminofructose 6-phosphate <=> Iminoerythrose 4-phosphate. Aminofructose 6-phosphate + D-Ribose 5-phosphate <=> Iminoerythrose 4-phosphate + Sedoheptulose 7-phosphate (R06590, EC 2.2.1.1). Catalysed by transketolase: N1037_05940, N1037_05945, tkt.
* AMP <=> ADP. ATP + AMP <=> 2 ADP (R00127, EC 2.7.4.3). Catalysed by adenylate kinase: N1037_10625, N1037_18270.
* IMP <=> 1-(5'-Phosphoribosyl)-5-formamido-4-imidazolecarboxamide. IMP + H2O <=> 1-(5'-Phosphoribosyl)-5-formamido-4-imidazolecarboxamide (R01127, EC 3.5.4.10). Catalysed by phosphoribosylaminoimidazolecarboxamide formyltransferase / IMP cyclohydrolase: purH (N1037_19525).
* IMP <=> Xanthosine 5'-phosphate. IMP + NAD+ + H2O <=> Xanthosine 5'-phosphate + NADH + H+ (R01130, EC 1.1.1.205). Catalysed by IMP dehydrogenase: guaB (N1037_11615).
* Xanthosine 5'-phosphate <=> Xanthine. Xanthosine 5'-phosphate + Diphosphate <=> Xanthine + 5-Phospho-alpha-D-ribose 1-diphosphate (R02142, EC 2.4.2.22, 2.4.2.8). Catalysed by hypoxanthine phosphoribosyltransferase: hpt (N1037_11345); xanthine phosphoribosyltransferase: gpt (N1037_12525).
* Xanthosine 5'-phosphate <=> Xanthosine. Xanthosine 5'-phosphate + H2O <=> Xanthosine + Orthophosphate (R02719, EC 3.1.3.5). Catalysed by 5'/3'-nucleotidase: surE (N1037_09560); 5'-nucleotidase / UDP-sugar diphosphatase: N1037_10205.
* Xanthosine <=> Xanthine. Xanthosine + Orthophosphate <=> Xanthine + alpha-D-Ribose 1-phosphate (R02297, EC 2.4.2.1). Catalysed by purine-nucleoside phosphorylase: deoD (N1037_04445).
* Sulfate <=> Adenylyl sulfate. ATP + Sulfate <=> Diphosphate + Adenylyl sulfate (R00529, EC 2.7.7.4). Catalysed by sulfate adenylyltransferase: N1037_16300.
* N-Acetylornithine <=> L-Ornithine. N-Acetylornithine + H2O <=> Acetate + L-Ornithine (R00669, EC 3.5.1.16). Catalysed by acetylornithine deacetylase: argE (N1037_05105), argE (N1037_09230), argE (N1037_19060), argE (N1037_19190).
* Ethanol <=> Acetaldehyde. Ethanol + NAD+ <=> Acetaldehyde + NADH + H+ (R00754, EC 1.1.1.1). Catalysed by alcohol dehydrogenase: N1037_16815; S-(hydroxymethyl)glutathione dehydrogenase / alcohol dehydrogenase: N1037_17050.
* 5-Phosphoribosylamine <=> 5-Phospho-alpha-D-ribose 1-diphosphate. 5-Phosphoribosylamine + Diphosphate + L-Glutamate <=> L-Glutamine + 5-Phospho-alpha-D-ribose 1-diphosphate + H2O (R01072, EC 2.4.2.14). Catalysed by amidophosphoribosyltransferase: purF (N1037_09580).
* L-Leucine <=> 4-Methyl-2-oxopentanoate. L-Leucine + H2O + NAD+ <=> 4-Methyl-2-oxopentanoate + Ammonia + NADH + H+ (R01088, EC 1.4.1.9). Catalysed by leucine dehydrogenase: N1037_09940.
* L-Leucine <=> 4-Methyl-2-oxopentanoate. L-Leucine + 2-Oxoglutarate <=> 4-Methyl-2-oxopentanoate + L-Glutamate (R01090, EC 2.6.1.42). Catalysed by branched-chain amino acid aminotransferase: N1037_00780, N1037_01245, N1037_04550.
* Butanoyl-CoA <=> Crotonoyl-CoA. Butanoyl-CoA + FAD <=> FADH2 + Crotonoyl-CoA (R01175, EC 1.3.8.7). Catalysed by acyl-CoA dehydrogenase: N1037_00360, N1037_06305, N1037_06495, N1037_07965, N1037_15600, N1037_20085, N1037_20225, N1037_20260, N1037_20385, N1037_20455.
* beta-D-Glucose <=> beta-D-Glucose 6-phosphate. ATP + beta-D-Glucose <=> ADP + beta-D-Glucose 6-phosphate (R01600, EC 2.7.1.2). Catalysed by glucokinase: N1037_07770.
* Apo-[acyl-carrier protein] <=> Acyl-carrier protein. CoA + Apo-[acyl-carrier protein] <=> Adenosine 3',5'-bisphosphate + Acyl-carrier protein (R01625, EC 2.7.8.7). Catalysed by holo-[acyl-carrier protein] synthase: acpS (N1037_03035).
* alpha-D-Glucose <=> alpha-D-Glucose 6-phosphate. ATP + alpha-D-Glucose <=> ADP + alpha-D-Glucose 6-phosphate (R01786, EC 2.7.1.2). Catalysed by glucokinase: N1037_07770.
* (S)-3-Hydroxybutanoyl-CoA <=> Acetoacetyl-CoA. (S)-3-Hydroxybutanoyl-CoA + NAD+ <=> Acetoacetyl-CoA + NADH + H+ (R01975, EC 1.1.1.35). Catalysed by 3-hydroxyacyl-CoA dehydrogenase / enoyl-CoA hydratase / 3-hydroxybutyryl-CoA epimerase: N1037_10125.
* N-Acetylornithine <=> N-Acetyl-L-glutamate 5-semialdehyde. N-Acetylornithine + 2-Oxoglutarate <=> N-Acetyl-L-glutamate 5-semialdehyde + L-Glutamate (R02283, EC 2.6.1.11). Catalysed by acetylornithine/N-succinyldiaminopimelate aminotransferase: N1037_16030.
* (R,R)-Butane-2,3-diol <=> (R)-Acetoin. (R,R)-Butane-2,3-diol + NAD+ <=> (R)-Acetoin + NADH + H+ (R02946, EC 1.1.1.4). Catalysed by (R,R)-butanediol dehydrogenase / meso-butanediol dehydrogenase / diacetyl reductase: N1037_21160; meso-butanediol dehydrogenase / (S,S)-butanediol dehydrogenase / diacetyl reductase: N1037_21215.
* (S)-3-Hydroxybutanoyl-CoA <=> Crotonoyl-CoA. (S)-3-Hydroxybutanoyl-CoA <=> Crotonoyl-CoA + H2O (R03026, EC 4.2.1.150, 4.2.1.17). Catalysed by short-chain-enoyl-CoA hydratase: N1037_00010; 3-hydroxyacyl-CoA dehydrogenase / enoyl-CoA hydratase / 3-hydroxybutyryl-CoA epimerase: N1037_10125.
* (S)-2-Methylbutanoyl-CoA <=> 2-Methylbut-2-enoyl-CoA. (S)-2-Methylbutanoyl-CoA + Acceptor <=> 2-Methylbut-2-enoyl-CoA + Reduced acceptor (R03172, EC 1.3.8.7). Catalysed by acyl-CoA dehydrogenase: N1037_00360, N1037_06305, N1037_06495, N1037_07965, N1037_15600, N1037_20085, N1037_20225, N1037_20260, N1037_20385, N1037_20455.
* (S,S)-Butane-2,3-diol <=> (S)-Acetoin. (S,S)-Butane-2,3-diol + NAD+ <=> (S)-Acetoin + NADH + H+ (R03707, EC 1.1.1.76). Catalysed by meso-butanediol dehydrogenase / (S,S)-butanediol dehydrogenase / diacetyl reductase: N1037_21215.
* 5-Phosphoribosylamine <=> 5'-Phosphoribosylglycinamide. ATP + 5-Phosphoribosylamine + Glycine <=> ADP + Orthophosphate + 5'-Phosphoribosylglycinamide (R04144, EC 6.3.4.13). Catalysed by phosphoribosylamine---glycine ligase: purD (N1037_15685).
* 5'-Phosphoribosylglycinamide <=> 5'-Phosphoribosyl-N-formylglycinamide. 10-Formyltetrahydrofolate + 5'-Phosphoribosylglycinamide <=> Tetrahydrofolate + 5'-Phosphoribosyl-N-formylglycinamide (R04325, EC 2.1.2.2). Catalysed by phosphoribosylglycinamide formyltransferase 1: purN (N1037_13465).
* 5'-Phosphoribosyl-N-formylglycinamide <=> 2-(Formamido)-N1-(5'-phosphoribosyl)acetamidine. ATP + 5'-Phosphoribosyl-N-formylglycinamide + L-Glutamine + H2O <=> ADP + Orthophosphate + 2-(Formamido)-N1-(5'-phosphoribosyl)acetamidine + L-Glutamate (R04463, EC 6.3.5.3). Catalysed by phosphoribosylformylglycinamidine synthase subunit PurS: purS (N1037_13400); phosphoribosylformylglycinamidine synthase subunit PurQ / glutaminase: purQ; phosphoribosylformylglycinamidine synthase subunit PurL: purL (N1037_12655).
* 2-(Formamido)-N1-(5'-phosphoribosyl)acetamidine <=> Aminoimidazole ribotide. ATP + 2-(Formamido)-N1-(5'-phosphoribosyl)acetamidine <=> ADP + Orthophosphate + Aminoimidazole ribotide (R04208, EC 6.3.3.1). Catalysed by phosphoribosylformylglycinamidine cyclo-ligase: purM (N1037_13470).
* Aminoimidazole ribotide <=> 5-Carboxyamino-1-(5-phospho-D-ribosyl)imidazole. ATP + Aminoimidazole ribotide + HCO3- <=> ADP + Orthophosphate + 5-Carboxyamino-1-(5-phospho-D-ribosyl)imidazole (R07404, EC 6.3.4.18). Catalysed by 5-(carboxyamino)imidazole ribonucleotide synthase: N1037_16335.
* 5-Carboxyamino-1-(5-phospho-D-ribosyl)imidazole <=> 1-(5-Phospho-D-ribosyl)-5-amino-4-imidazolecarboxylate (R07405, EC 5.4.99.18). Catalysed by 5-(carboxyamino)imidazole ribonucleotide mutase: purE (N1037_16330).
* 1-(5-Phospho-D-ribosyl)-5-amino-4-imidazolecarboxylate <=> 1-(5'-Phosphoribosyl)-5-amino-4-(N-succinocarboxamide)-imidazole. ATP + 1-(5-Phospho-D-ribosyl)-5-amino-4-imidazolecarboxylate + L-Aspartate <=> ADP + Orthophosphate + 1-(5'-Phosphoribosyl)-5-amino-4-(N-succinocarboxamide)-imidazole (R04591, EC 6.3.2.6). Catalysed by phosphoribosylaminoimidazole-succinocarboxamide synthase: N1037_13405.
* 1-(5'-Phosphoribosyl)-5-amino-4-(N-succinocarboxamide)-imidazole <=> 1-(5'-Phosphoribosyl)-5-amino-4-imidazolecarboxamide. 1-(5'-Phosphoribosyl)-5-amino-4-(N-succinocarboxamide)-imidazole <=> Fumarate + 1-(5'-Phosphoribosyl)-5-amino-4-imidazolecarboxamide (R04559, EC 4.3.2.2). Catalysed by adenylosuccinate lyase: purB (N1037_10880).
* 1-(5'-Phosphoribosyl)-5-amino-4-imidazolecarboxamide <=> 1-(5'-Phosphoribosyl)-5-formamido-4-imidazolecarboxamide. 10-Formyltetrahydrofolate + 1-(5'-Phosphoribosyl)-5-amino-4-imidazolecarboxamide <=> Tetrahydrofolate + 1-(5'-Phosphoribosyl)-5-formamido-4-imidazolecarboxamide (R04560, EC 2.1.2.3). Catalysed by phosphoribosylaminoimidazolecarboxamide formyltransferase / IMP cyclohydrolase: purH.
* (2S,3S)-3-Hydroxy-2-methylbutanoyl-CoA <=> 2-Methylacetoacetyl-CoA. (2S,3S)-3-Hydroxy-2-methylbutanoyl-CoA + NAD+ <=> 2-Methylacetoacetyl-CoA + NADH + H+ (R04203, EC 1.1.1.35). Catalysed by 3-hydroxyacyl-CoA dehydrogenase / enoyl-CoA hydratase / 3-hydroxybutyryl-CoA epimerase: N1037_10125.
* (2S,3S)-3-Hydroxy-2-methylbutanoyl-CoA <=> 2-Methylbut-2-enoyl-CoA. (2S,3S)-3-Hydroxy-2-methylbutanoyl-CoA <=> 2-Methylbut-2-enoyl-CoA + H2O (R04204, EC 4.2.1.17). Catalysed by 3-hydroxyacyl-CoA dehydrogenase / enoyl-CoA hydratase / 3-hydroxybutyryl-CoA epimerase: N1037_10125.
* 2-Octaprenyl-6-methoxy-1,4-benzoquinone <=> 2-Octaprenyl-3-methyl-6-methoxy-1,4-benzoquinone. 2-Octaprenyl-6-methoxy-1,4-benzoquinone + S-Adenosyl-L-methionine <=> 2-Octaprenyl-3-methyl-6-methoxy-1,4-benzoquinone + S-Adenosyl-L-homocysteine (R04990). Catalysed by demethylmenaquinone methyltransferase / 2-methoxy-6-polyprenyl-1,4-benzoquinol methylase: ubiE, N1037_14885.
* meso-2,3-Butanediol <=> (S)-Acetoin. meso-2,3-Butanediol + NAD+ <=> (S)-Acetoin + NADH + H+ (R10504, EC 1.1.1.-). Catalysed by (R,R)-butanediol dehydrogenase / meso-butanediol dehydrogenase / diacetyl reductase: N1037_21160.
* meso-2,3-Butanediol <=> (R)-Acetoin. meso-2,3-Butanediol + NAD+ <=> (R)-Acetoin + NADH + H+ (R10505, EC 1.1.1.-). Catalysed by meso-butanediol dehydrogenase / (S,S)-butanediol dehydrogenase / diacetyl reductase: N1037_21215.
* Very-long-chain acyl-CoA <=> Very-long-chain alpha-carboxyacyl-CoA. ATP + Very-long-chain acyl-CoA + HCO3- <=> ADP + Orthophosphate + Very-long-chain alpha-carboxyacyl-CoA (R13256, EC 6.4.1.-). Catalysed by acetyl-CoA/propionyl-CoA/long-chain acyl-CoA carboxylase, biotin carboxylase, biotin carboxyl carrier protein: N1037_20135.
* UDP-glucose <=> D-Glucose 1-phosphate. UTP + D-Glucose 1-phosphate <=> Diphosphate + UDP-glucose (R00289, EC 2.7.7.9). Catalysed by UTP--glucose-1-phosphate uridylyltransferase: N1037_00535.
* D-Fructose <=> D-Fructose 6-phosphate. ATP + D-Fructose <=> ADP + D-Fructose 6-phosphate (R00760, EC 2.7.1.4). Catalysed by fructokinase: N1037_16805.
* (S)-3-Methyl-2-oxopentanoic acid + Enzyme N6-(lipoyl)lysine <=> [Dihydrolipoyllysine-residue (2-methylpropanoyl)transferase] S-(2-methylbutanoyl)dihydrolipoyllysine + CO2 (R04225, EC 1.2.4.4). Catalysed by 2-oxoisovalerate dehydrogenase E1 component: N1037_01350.
* Enzyme N6-(dihydrolipoyl)lysine + NAD+ <=> Enzyme N6-(lipoyl)lysine + NADH + H+ (R07618, EC 1.8.1.4). Catalysed by dihydrolipoyl dehydrogenase: lpdA.

Other genes on the map:
* plsX (N1037_13870): (GenBank) phosphate acyltransferase PlsX [K03621; EC 2.3.1.274]

Modules complete in this genome:
* Valine/isoleucine biosynthesis, pyruvate => valine / 2-oxobutanoate => isoleucine (M00019)
* Cysteine biosynthesis, serine => cysteine (M00021)
* Shikimate pathway, phosphoenolpyruvate + erythrose-4P => chorismate (M00022)
* Tryptophan biosynthesis, chorismate => tryptophan (M00023)
* C10-C20 isoprenoid biosynthesis, bacteria (M00364)
* Histidine biosynthesis, PRPP => histidine (M00026)
* C5 isoprenoid biosynthesis, non-mevalonate pathway (M00096)
* Leucine biosynthesis, 2-oxoisovalerate => 2-oxoisocaproate (M00432)
* dTDP-L-Rha biosynthesis, Glc-1P => dTDP-L-Rha (M00793)
